Triacylglycerol Degradation TG(18:2(9Z,12Z)/18:1(11Z)/18:3(9Z,12Z,15Z)) (SMP0013086, PW013950)

Organism: Arabidopsis thaliana
Category: Metabolite Pathway / Metabolic

Steps:
1. Water + TG(18:2(9Z,12Z)/18:1(11Z)/18:3(9Z,12Z,15Z)) => Alpha-Linolenic acid + Hydrogen Ion + DG(18:2(9Z,12Z)/18:1(11Z)/0:0); catalysed by triacylglycerol lipase (SDP1); EC 3.1.1.3
2. Water + DG(18:2(9Z,12Z)/18:1(11Z)/0:0) => Linoleic acid + Hydrogen Ion + MG(0:0/18:1(11Z)/0:0); catalysed by diglyceride lipase (?); EC 3.1.1.34/3.1.1.79
3. MG(0:0/18:1(11Z)/0:0) => MG(18:1(11Z)/0:0/0:0); spontaneous
4. Water + MG(18:1(11Z)/0:0/0:0) => Glycerol + Hydrogen Ion + cis-Vaccenic acid; catalysed by acylhydrolase (DSEL); EC 3.1.1.23
5. Glycerol + Adenosine triphosphate <=> Adenosine diphosphate + Hydrogen Ion + Glycerol 3-phosphate; catalysed by glycerol kinase (NHO1); EC 2.7.1.30
6. Transport: Glycerol 3-phosphate [Cytosol] => Glycerol 3-phosphate [Mitochondrial Inner Membrane]; transporter: glycerol 3-phosphate transporter (?)
7. Glycerol 3-phosphate + an electron-transfer quinone => Glycerone phosphate + electron-transfer quinol; catalysed by glycerol-3-phosphate dehydrogenase (SDP6); EC 1.1.5.3

Linked pathways:
diacylglycerol and triacylglycerol biosynthesis via TG(18:2(9Z,12Z)/18:1(11Z)/18:3(9Z,12Z,15Z))

Proteins:
glycerol kinase (NHO1, Q9M8L4); acylhydrolase (DSEL, O49523); glycerol 3-phosphate transporter (?, Z0Z000); glycerol-3-phosphate dehydrogenase (SDP6, Q9SS48); diglyceride lipase (?, Z0Z000); triacylglycerol lipase (SDP1, Q9LZA6)

Metabolites:
Adenosine diphosphate; Adenosine triphosphate; Alpha-Linolenic acid; DG(18:2(9Z,12Z)/18:1(11Z)/0:0); Glycerol; Glycerol 3-phosphate; Glycerone phosphate; Hydrogen Ion; Linoleic acid; MG(0:0/18:1(11Z)/0:0); MG(18:1(11Z)/0:0/0:0); TG(18:2(9Z,12Z)/18:1(11Z)/18:3(9Z,12Z,15Z)); Water; an electron-transfer quinone; cis-Vaccenic acid; electron-transfer quinol

Description:
In higher plants, the primary seed storage reserve is triacylglycerol rather than carbohydrates. Thus, triacylglycerol degradation is an important pathway from which plants obtain energy for growth. First, triacylglycerol lipase, an enzyme localized to the oil body (storage vacuole) membrane, catalyzes the conversion of a triglyceride into a 1,2-diglyceride. Second, the predicted enzyme diglyceride lipase (coloured orange in the image) is theorized to catalyze the conversion of a 1,2-diglyceride iinto a 2-acylglycerol. Third, a 2-acylglycerol is spontaneously converted into a 1-monoglyceride. Fourth, acylhydrolase catalyzes the conversion of a 1-monoglyceride into glycerol. Fifth, glycerol kinase catalyzes the conversion of glycerol into glycerol 3-phosphate. Sixth, glycerol-3-phosphate dehydrogenase (coloured dark green in the image), localized to the mitochondrial inner membrane, catalyzes the conversion of glycerol 3-phosphate into glycerone phosphate.

References:
PMID 22303259, PMID 21477884, PMID 14756771, PMID 12586344, PMID 11130712, PMID 27862469, PMID 11130713